One subsystem of AGORA2 Campylobacter coli 317 04, a genome-scale metabolic model of Campylobacter coli 317 04, version 2.01: 4 reactions and 2 genes.

1. Coniferyl aldehyde:NADP oxidoreductase
   Coniferaldehyde + H2O + NADP+ <=> Ferulate + 2 H+ + NADPH  (cytosol)
   Genes: CCO71_RS01965 or WP_002825073.1

2. Coniferyl aldehyde:NAD oxidoreductase
   Coniferaldehyde + H2O + NAD+ <=> Ferulate + 2 H+ + NADH  (cytosol)
   Genes: CCO71_RS01965 or WP_002825073.1

3. sinapoyl aldehyde:NADP oxidoreductase
   H2O + NADP+ + Sinapaldehyde <=> 2 H+ + NADPH + Sinapate  (cytosol)
   Genes: CCO71_RS01965 or WP_002825073.1

4. sinapoyl aldehyde:NAD oxidoreductase
   H2O + NAD+ + Sinapaldehyde <=> 2 H+ + NADH + Sinapate  (cytosol)
   Genes: CCO71_RS01965 or WP_002825073.1

Genes: CCO71_RS01965, WP_002825073.1

Subsystem: Phenylpropanoid biosynthesis